Path2Models BMID000000140698: Valine, leucine and isoleucine degradation
Organism: Blochmannia pennsylvanicus (strain BPEN)
10 reactions and 6 genes.
The model assigns no subsystems; reactions are grouped by the KEGG pathway of their KEGG reaction, so a group may be only a fragment of its pathway. Arrows are two-way because the pipeline did not curate directions.

- H2O + L-isoleucine zwitterion + dioxygen <-> NH4(+) + hydrogen peroxide + (S)-3-methyl-2-oxovalerate in the intracellular. L-Isoleucine:oxygen oxidoreductase (deaminating) (EC 1.4.3.2), encoded by BPEN_612. KEGG R02197.
- 2-oxoglutarate + L-isoleucine zwitterion <-> (S)-3-methyl-2-oxovalerate + L-glutamate in the intracellular. L-Isoleucine:2-oxoglutarate aminotransferase (EC 2.6.1.42, 2.6.1.67), encoded by BPEN_612. KEGG R02199.
- 2 H(+) + (S)-3-methyl-2-oxovalerate + Thiamine diphosphate <-> CO(2) + 2-Methyl-1-hydroxybutyl-TPP in the intracellular. R07603 (EC 1.2.4.4), encoded by BPEN_156. KEGG R07603.
- H(+) + [Dihydrolipoyllysine-residue (2-methylpropanoyl)transferase] S-(2-methylbutanoyl)dihydrolipoyllysine + Thiamine diphosphate <-> 2-Methyl-1-hydroxybutyl-TPP + Enzyme N6-(lipoyl)lysine in the intracellular. R07604 (EC 1.2.4.4), encoded by BPEN_156. KEGG R07604.
- H(+) + NADH(2-) + Enzyme N6-(lipoyl)lysine <-> dihydrolipoylprotein + NAD(+) in the intracellular. enzyme N6-(dihydrolipoyl)lysine:NAD+ oxidoreductase (EC 1.8.1.4), encoded by BPEN_156 or BPEN_341 or BPEN_342 or BPEN_157 or BPEN_158. KEGG R07618.
- dihydrolipoylprotein + 2-methylbutanoyl-CoA <-> CoA + [Dihydrolipoyllysine-residue (2-methylpropanoyl)transferase] S-(2-methylbutanoyl)dihydrolipoyllysine in the intracellular. (S)-2-methylbutanoyl-CoA:enzyme N6-(dihydrolipoyl)lysine S-(2-methylbutanoyl)transferase (EC 2.3.1.168), encoded by BPEN_156. KEGG R03174.
- H(+) + NADH(2-) + NH4(+) + 4-methyl-2-oxopentanoate <-> L-leucine zwitterion + H2O + NAD(+) in the intracellular. L-leucine:NAD+ oxidoreductase (deaminating) (EC 1.4.1.9), encoded by BPEN_612. KEGG R01088.
- 4-methyl-2-oxopentanoate + L-glutamate <-> L-leucine zwitterion + 2-oxoglutarate in the intracellular. L-Leucine:2-oxoglutarate aminotransferase (EC 2.6.1.42, 2.6.1.6, 2.6.1.67), encoded by BPEN_612. KEGG R01090.
- 3-methyl-2-oxobutanoate + L-glutamate <-> L-valine zwitterion + 2-oxoglutarate in the intracellular. L-Valine:2-oxoglutarate aminotransferase (EC 2.6.1.42, 2.6.1.6), encoded by BPEN_612. KEGG R01214.
- H(+) + NADH(2-) + NH4(+) + 3-methyl-2-oxobutanoate <-> L-valine zwitterion + H2O + NAD(+) in the intracellular. L-Valine:NAD+ oxidoreductase(deaminating) (EC 1.4.1.23, 1.4.1.9), encoded by BPEN_612. KEGG R01434.

Genes: BPEN_156, BPEN_341, BPEN_342, BPEN_157, BPEN_158, BPEN_612